One subsystem of Mergem of new_model translated to metanetx (mergem v1.1.0) (natJimenez/eukaryo_methods), a genome-scale metabolic model of an organism or community that the file does not name: 3 reactions and 2 genes.
The model file names no subsystems; reactions are grouped by the subsystem or pathway that their identifiers have in BiGG, VMH, KEGG or MetaCyc, so a group may be only a fragment of its pathway.

1. 5-Fluoromuconolactone Lactonohydrolase
   5-Fluoromuconolactone + H2O <=> F- + 2 H+ + Maleylacetate  (cytosol)
   Genes: thc:TCCBUS3UF1_17280 or hbc:AEM38_15075

2. 4-Fluoromuconolactone Lactonohydrolase
   4-Fluoromuconolactone + H2O <=> 2 H+ + F- + Maleylacetate  (cytosol)
   Genes: thc:TCCBUS3UF1_17280 or hbc:AEM38_15075

3. Cystathionine Gamma-Synthase, Chloroplast / O-Succinylhomoserine (Thiol)-Lyase (Cgs)
   O-Acetyl-L-Homoserine + Selenocysteine <=> Acetate + H+ + Selenocystathionine  (cytosol)

Subsystem: Fluorobenzoate degradation